TBhypo680 (joshamilton/Hamilton_acI_2017): Cysteine and methionine metabolism
Organism: an organism or community that the file does not name
8 reactions and 10 genes.
The model file names no subsystems; reactions are grouped by the subsystem or pathway that their identifiers have in BiGG, VMH, KEGG or MetaCyc, so a group may be only a fragment of its pathway.

1. O3-Acetyl-L-serine acetate-lyase (adding hydrogen sulfide) (rxn00649_c), EC 2.5.1.47, 2.5.1.65
   O-Acetyl-L-serine → Acetate + L-Cysteine  (cytosol)
   Genes: TBhypo680_CDS_2527 or TBhypo680_CDS_1770

2. Acetyl-CoA:L-homoserine O-acetyltransferase (rxn01303_c), EC 2.3.1.31
   L-Homoserine → O-Acetyl-L-homoserine  (cytosol)
   Genes: TBhypo680_CDS_1716

3. O-Acetyl-L-homoserine acetate-lyase (adding methanethiol) (rxn06078_c)
   H2S2O3 + O-Acetyl-L-homoserine + trdrd → Acetate + Homocysteine + trdox  (cytosol)
   Genes: TBhypo680_CDS_1717 or TBhypo680_CDS_2539

4. 5-Methyltetrahydrofolate:L-homocysteine S-methyltransferase (rxn00693_c), EC 2.1.1.13
   Homocysteine ⇌ L-Methionine  (cytosol)
   Genes: TBhypo680_CDS_1965 or TBhypo680_CDS_2055 or TBhypo680_CDS_1462

5. ATP:L-methione S-adenosyltransferase (rxn00126_c), EC 2.5.1.6
   ATP + L-Methionine → S-Adenosyl-L-methionine  (cytosol)
   Genes: TBhypo680_CDS_1702

6. S-Adenosyl-L-homocysteine hydrolase (rxn00141_c), EC 3.3.1.1
   S-Adenosyl-homocysteine ⇌ Homocysteine + Adenosine  (cytosol)
   Genes: TBhypo680_CDS_1366

7. O-Acetyl-L-homoserine acetate-lyase (adding methanethiol) (rxn00952_c), EC 2.5.1.49, 4.2.99.10
   O-Acetyl-L-homoserine → Acetate + Homocysteine  (cytosol)
   Genes: TBhypo680_CDS_1717 or TBhypo680_CDS_2539

8. O-Succinyl-L-homoserine succinate-lyase (adding cysteine) (rxn05957_c), EC 2.5.1.-, 2.5.1.48
   O-Succinyl-L-homoserine → Succinate + Homocysteine  (cytosol)
   Genes: TBhypo680_CDS_1717 or TBhypo680_CDS_2539